Pathway: Metabolic pathways - Onychostruthus taczanowskii (white-rumped snowfinch) (part 3 of 14)
KEGG pathway otc01100
Organism: Onychostruthus taczanowskii (white-rumped snowfinch) (Eukaryotes > Animals > Birds > Passeriformes)
Derived from the reference map by orthology, which does not show that the pathway is active here.

## Deoxyribonucleotide biosynthesis, ADP/GDP/CDP/UDP => dATP/dGTP/dCTP/dUTP (module M00053, complete in this genome)
7) New starting compound: UDP <=> dUDP. dUDP + Thioredoxin disulfide + H2O <=> Thioredoxin + UDP (R02018, EC 1.17.4.1). Catalysed by ribonucleoside-diphosphate reductase subunit M1: RRM1; ribonucleoside-diphosphate reductase subunit M2: RRM2B, RRM2.
8) dUDP <=> dUTP. ATP + dUDP <=> ADP + dUTP (R02331, EC 2.7.4.6). Catalysed by nucleoside-diphosphate kinase: NME4, NME3, NME6, 121338370, 121338430, NME7; adenylate/nucleoside-diphosphate kinase: AK9.

## Glucuronate pathway (uronate pathway) (module M00014, complete in this genome)
1) UDP-glucose <=> UDP-glucuronate. UDP-glucose + H2O + 2 NAD+ <=> UDP-glucuronate + 2 NADH + 2 H+ (R00286, EC 1.1.1.22). Catalysed by UDPglucose 6-dehydrogenase: UGDH (121335210).
2) UDP-glucuronate <=> beta-D-Glucuronoside. UDP-glucuronate + ROH <=> UDP + beta-D-Glucuronoside (R01383, EC 2.4.1.17). Catalysed by glucuronosyltransferase: 121333677, 121333681, 121333682, 121333683, 121333684, 121333685, 121333686, 121333687, 121333688, 121342958, 121342959, 121348458.
3) beta-D-Glucuronoside <=> D-Glucuronate. H2O + beta-D-Glucuronoside <=> D-Glucuronate + Alcohol (R01478, EC 3.2.1.31). Catalysed by beta-glucuronidase: GUSB (121345748); klotho: KL (121342025).
4) D-Glucuronate <=> L-Gulonate. L-Gulonate + NADP+ <=> D-Glucuronate + NADPH + H+ (R01481, EC 1.1.1.2). Catalysed by alcohol dehydrogenase (NADP+): AKR1A1 (121345067).
5) L-Gulonate <=> 3-Dehydro-L-gulonate. L-Gulonate + NAD+ <=> 3-Dehydro-L-gulonate + NADH + H+ (R02640, EC 1.1.1.45). Catalysed by L-gulonate 3-dehydrogenase: CRYL1 (121342022).
6) 3-Dehydro-L-gulonate <=> L-Xylulose. Reaction R01905. No gene is listed for this step.
7) L-Xylulose <=> Xylitol. Xylitol + NADP+ <=> L-Xylulose + NADPH + H+ (R01904, EC 1.1.1.10). Catalysed by L-xylulose reductase: DCXR (121338239).
8) Xylitol <=> D-Xylulose. Xylitol + NAD+ <=> D-Xylulose + NADH + H+ (R01896, EC 1.1.1.14). Catalysed by L-iditol 2-dehydrogenase: SORD (121343423).
9) D-Xylulose <=> D-Xylulose 5-phosphate. ATP + D-Xylulose <=> ADP + D-Xylulose 5-phosphate (R01639, EC 2.7.1.17). Catalysed by xylulokinase: XYLB (121338061).

## Heparan sulfate degradation (module M00078, complete in this genome)
1) Heparan sulfate <=> (GlcA)2 (GlcN)1 (GlcNAc)1 (LIdoA)1 (S)4. Heparan sulfate + H2O <=> Heparan sulfate + G13034 (R07811, EC 3.2.1.166, 3.2.1.-). Catalysed by heparanase: HPSE (121339835); heparanase 2: HPSE2 (121341806).
2) (GlcA)2 (GlcN)1 (GlcNAc)1 (LIdoA)1 (S)4 <=> (GlcA)2 (GlcN)1 (GlcNAc)1 (LIdoA)1 (S)3. G13034 + H2O <=> G13035 + Sulfate (R07812, EC 3.1.6.13). Catalysed by iduronate 2-sulfatase: IDS (121331886).
3) (GlcA)2 (GlcN)1 (GlcNAc)1 (LIdoA)1 (S)3 <=> (GlcA)2 (GlcN)1 (GlcNAc)1 (S)3. G13035 + H2O <=> G13036 + L-Iduronic acid (R07813, EC 3.2.1.76). Catalysed by L-iduronidase: IDUA (121331475).
4) (GlcA)2 (GlcN)1 (GlcNAc)1 (S)3 <=> (GlcA)2 (GlcN)1 (GlcNAc)1 (S)2. G13036 + H2O <=> G13037 + Sulfate (R07814, EC 3.10.1.1). Catalysed by N-sulfoglucosamine sulfohydrolase: SGSH (121338448), 121346566.
5) (GlcA)2 (GlcN)1 (GlcNAc)1 (S)2 <=> (GlcA)2 (GlcNAc)2 (S)2. Acetyl-CoA + G13037 <=> CoA + G13038 (R07815, EC 2.3.1.78). Catalysed by heparan-alpha-glucosaminide N-acetyltransferase: HGSNAT (121331450).
6) (GlcA)2 (GlcNAc)2 (S)2 <=> (GlcA)2 (GlcNAc)1 (S)2. G13038 + H2O <=> G13039 + N-Acetyl-D-glucosamine (R07816, EC 3.2.1.50). Catalysed by alpha-N-acetylglucosaminidase: NAGLU (121347671).
7) (GlcA)2 (GlcNAc)1 (S)2 <=> (GlcA)2 (GlcNAc)1 (S)1. Reaction R07817. No gene is listed for this step.
8) (GlcA)2 (GlcNAc)1 (S)1 <=> (GlcA)1 (GlcNAc)1 (S)1. G13040 + H2O <=> G09660 + D-Glucuronate (R07818, EC 3.2.1.31). Catalysed by beta-glucuronidase: GUSB.
9) (GlcA)1 (GlcNAc)1 (S)1 <=> (GlcA)1 (GlcNAc)1. G09660 + H2O <=> G02632 + Sulfate (R07819, EC 3.1.6.14). Catalysed by N-acetylglucosamine-6-sulfatase: GNS (121339512).

## beta-Oxidation, peroxisome, VLCFA (module M00861, complete in this genome)
1) (6Z,9Z,12Z,15Z,18Z,21Z)-Tetracosahexaenoyl-CoA => (2E,6Z,9Z,12Z,15Z,18Z,21Z)-Tetracosaheptaenoyl-CoA. (6Z,9Z,12Z,15Z,18Z,21Z)-Tetracosahexaenoyl-CoA + Oxygen <=> (2E,6Z,9Z,12Z,15Z,18Z,21Z)-Tetracosaheptaenoyl-CoA + Hydrogen peroxide (R07934, EC 1.3.3.6). Catalysed by acyl-CoA oxidase: ACOX3, ACOX1.
2) (2E,6Z,9Z,12Z,15Z,18Z,21Z)-Tetracosaheptaenoyl-CoA => (3R,6Z,9Z,12Z,15Z,18Z,21Z)-3-Hydroxytetracosahexaenoyl-CoA. (3R,6Z,9Z,12Z,15Z,18Z,21Z)-3-Hydroxytetracosahexaenoyl-CoA <=> (2E,6Z,9Z,12Z,15Z,18Z,21Z)-Tetracosaheptaenoyl-CoA + H2O (R07935, EC 4.2.1.119). Catalysed by (3R)-3-hydroxyacyl-CoA dehydrogenase / 3a,7a,12a-trihydroxy-5b-cholest-24-enoyl-CoA hydratase / enoyl-CoA hydratase 2: HSD17B4 (121332706).
3) (3R,6Z,9Z,12Z,15Z,18Z,21Z)-3-Hydroxytetracosahexaenoyl-CoA => (6Z,9Z,12Z,15Z,18Z,21Z)-3-Oxotetracosahexaenoyl-CoA. (3R,6Z,9Z,12Z,15Z,18Z,21Z)-3-Hydroxytetracosahexaenoyl-CoA + NAD+ <=> (6Z,9Z,12Z,15Z,18Z,21Z)-3-Oxotetracosahexaenoyl-CoA + NADH + H+ (R07936, EC 1.1.1.-). Catalysed by (3R)-3-hydroxyacyl-CoA dehydrogenase / 3a,7a,12a-trihydroxy-5b-cholest-24-enoyl-CoA hydratase / enoyl-CoA hydratase 2: HSD17B4.
4) (6Z,9Z,12Z,15Z,18Z,21Z)-3-Oxotetracosahexaenoyl-CoA => (4Z,7Z,10Z,13Z,16Z,19Z)-Docosahexaenoyl-CoA. (4Z,7Z,10Z,13Z,16Z,19Z)-Docosahexaenoyl-CoA + Acetyl-CoA <=> CoA + (6Z,9Z,12Z,15Z,18Z,21Z)-3-Oxotetracosahexaenoyl-CoA (R07937, EC 2.3.1.16, 2.3.1.176). Catalysed by acetyl-CoA acyltransferase 1: ACAA1; sterol carrier protein 2: SCP2 (121345101).
5) New starting compound: (6Z,9Z,12Z,15Z,18Z)-Tetracosapentaenoyl-CoA => (2E,6Z,9Z,12Z,15Z,18Z)-Tetracosahexaenoyl-CoA. (6Z,9Z,12Z,15Z,18Z)-Tetracosapentaenoyl-CoA + Oxygen <=> (2E,6Z,9Z,12Z,15Z,18Z)-Tetracosahexaenoyl-CoA + Hydrogen peroxide (R07950, EC 1.3.3.6). Catalysed by acyl-CoA oxidase: ACOX3, ACOX1.
6) (2E,6Z,9Z,12Z,15Z,18Z)-Tetracosahexaenoyl-CoA => (3R,6Z,9Z,12Z,15Z,18Z)-3-Hydroxytetracosapentaenoyl-CoA. (3R,6Z,9Z,12Z,15Z,18Z)-3-Hydroxytetracosapentaenoyl-CoA <=> (2E,6Z,9Z,12Z,15Z,18Z)-Tetracosahexaenoyl-CoA + H2O (R07951, EC 4.2.1.119). Catalysed by (3R)-3-hydroxyacyl-CoA dehydrogenase / 3a,7a,12a-trihydroxy-5b-cholest-24-enoyl-CoA hydratase / enoyl-CoA hydratase 2: HSD17B4.
7) (3R,6Z,9Z,12Z,15Z,18Z)-3-Hydroxytetracosapentaenoyl-CoA => (6Z,9Z,12Z,15Z,18Z)-3-Oxotetracosapentaenoyl-CoA. (3R,6Z,9Z,12Z,15Z,18Z)-3-Hydroxytetracosapentaenoyl-CoA + NAD+ <=> (6Z,9Z,12Z,15Z,18Z)-3-Oxotetracosapentaenoyl-CoA + NADH + H+ (R07952, EC 1.1.1.-). Catalysed by (3R)-3-hydroxyacyl-CoA dehydrogenase / 3a,7a,12a-trihydroxy-5b-cholest-24-enoyl-CoA hydratase / enoyl-CoA hydratase 2: HSD17B4.
8) (6Z,9Z,12Z,15Z,18Z)-3-Oxotetracosapentaenoyl-CoA => (4Z,7Z,10Z,13Z,16Z)-Docosapentaenoyl-CoA. (4Z,7Z,10Z,13Z,16Z)-Docosapentaenoyl-CoA + Acetyl-CoA <=> CoA + (6Z,9Z,12Z,15Z,18Z)-3-Oxotetracosapentaenoyl-CoA (R07953, EC 2.3.1.16, 2.3.1.176). Catalysed by acetyl-CoA acyltransferase 1: ACAA1; sterol carrier protein 2: SCP2.

## Heme biosynthesis, animals and fungi, glycine => heme (module M00868, complete in this genome)
1) Glycine <=> 5-Aminolevulinate. Succinyl-CoA + Glycine <=> 5-Aminolevulinate + CoA + CO2 (R00830, EC 2.3.1.37). Catalysed by 5-aminolevulinate synthase: 121337215, ALAS1 (121347367).
2) 5-Aminolevulinate <=> Porphobilinogen. 2 5-Aminolevulinate <=> Porphobilinogen + 2 H2O (R00036, EC 4.2.1.24). Catalysed by porphobilinogen synthase: ALAD (121337093).
3) Porphobilinogen <=> Hydroxymethylbilane. 4 Porphobilinogen + H2O <=> Hydroxymethylbilane + 4 Ammonia (R00084, EC 2.5.1.61). Catalysed by hydroxymethylbilane synthase: HMBS (121340788).
4) Hydroxymethylbilane <=> Uroporphyrinogen III. Hydroxymethylbilane <=> Uroporphyrinogen III + H2O (R03165, EC 4.2.1.75). Catalysed by uroporphyrinogen-III synthase: UROS (121341827).
5) Uroporphyrinogen III <=> Coproporphyrinogen III. Uroporphyrinogen III <=> Coproporphyrinogen III + 4 CO2 (R03197, EC 4.1.1.37). Catalysed by uroporphyrinogen decarboxylase: UROD (121345157).
6) Coproporphyrinogen III <=> Protoporphyrinogen IX. Coproporphyrinogen III + Oxygen <=> Protoporphyrinogen IX + 2 CO2 + 2 H2O (R03220, EC 1.3.3.3). Catalysed by coproporphyrinogen III oxidase: CPOX (121339308).
7) Protoporphyrinogen IX <=> Protoporphyrin. Protoporphyrinogen IX + 3 Oxygen <=> Protoporphyrin + 3 Hydrogen peroxide (R03222, EC 1.3.3.4). Catalysed by protoporphyrinogen/coproporphyrinogen III oxidase: PPOX (121335650).
8) Protoporphyrin <=> Heme. Protoporphyrin + Fe2+ <=> Heme + 2 H+ (R00310, EC 4.98.1.1). Catalysed by protoporphyrin/coproporphyrin ferrochelatase: FECH (121335566).

## beta-Oxidation, peroxisome, tri/dihydroxycholestanoyl-CoA => choloyl/chenodeoxycholoyl-CoA (module M00862, complete in this genome)
1) (25S)-3alpha,7alpha,12alpha-Trihydroxy-5beta-cholestan-26-oyl-CoA <=> (24E)-3alpha,7alpha,12alpha-Trihydroxy-5beta-cholest-24-enoyl-CoA. (25S)-3alpha,7alpha,12alpha-Trihydroxy-5beta-cholestan-26-oyl-CoA + Acceptor <=> (24E)-3alpha,7alpha,12alpha-Trihydroxy-5beta-cholest-24-enoyl-CoA + Reduced acceptor (R08735, EC 1.17.99.3). Catalysed by 3alpha,7alpha,12alpha-trihydroxy-5beta-cholestanoyl-CoA 24-hydroxylase: ACOX2 (121347290).
2) (24E)-3alpha,7alpha,12alpha-Trihydroxy-5beta-cholest-24-enoyl-CoA <=> (24R,25R)-3alpha,7alpha,12alpha,24-Tetrahydroxy-5beta-cholestanoyl-CoA. (24R,25R)-3alpha,7alpha,12alpha,24-Tetrahydroxy-5beta-cholestanoyl-CoA <=> (24E)-3alpha,7alpha,12alpha-Trihydroxy-5beta-cholest-24-enoyl-CoA + H2O (R04813, EC 4.2.1.107). Catalysed by (3R)-3-hydroxyacyl-CoA dehydrogenase / 3a,7a,12a-trihydroxy-5b-cholest-24-enoyl-CoA hydratase / enoyl-CoA hydratase 2: HSD17B4.
3) (24R,25R)-3alpha,7alpha,12alpha,24-Tetrahydroxy-5beta-cholestanoyl-CoA <=> 3alpha,7alpha,12alpha-Trihydroxy-5beta-24-oxocholestanoyl-CoA. (24R,25R)-3alpha,7alpha,12alpha,24-Tetrahydroxy-5beta-cholestanoyl-CoA + NAD+ <=> 3alpha,7alpha,12alpha-Trihydroxy-5beta-24-oxocholestanoyl-CoA + NADH + H+ (R04812, EC 1.1.1.-). Catalysed by (3R)-3-hydroxyacyl-CoA dehydrogenase / 3a,7a,12a-trihydroxy-5b-cholest-24-enoyl-CoA hydratase / enoyl-CoA hydratase 2: HSD17B4.
4) 3alpha,7alpha,12alpha-Trihydroxy-5beta-24-oxocholestanoyl-CoA <=> Choloyl-CoA. Propanoyl-CoA + Choloyl-CoA <=> CoA + 3alpha,7alpha,12alpha-Trihydroxy-5beta-24-oxocholestanoyl-CoA (R03719, EC 2.3.1.176). Catalysed by sterol carrier protein 2: SCP2.
5) New starting compound: (25S)-3alpha,7alpha-Dihydroxy-5beta-cholestanoyl-CoA <=> (24E)-3alpha,7alpha-Dihydroxy-5beta-cholest-24-enoyl-CoA. (25S)-3alpha,7alpha-Dihydroxy-5beta-cholestanoyl-CoA + Acceptor <=> (24E)-3alpha,7alpha-Dihydroxy-5beta-cholest-24-enoyl-CoA + Reduced acceptor (R08740, EC 1.17.99.3). Catalysed by 3alpha,7alpha,12alpha-trihydroxy-5beta-cholestanoyl-CoA 24-hydroxylase: ACOX2.
6) (24E)-3alpha,7alpha-Dihydroxy-5beta-cholest-24-enoyl-CoA <=> (24R,25R)-3alpha,7alpha,24-Trihydroxy-5beta-cholestanoyl-CoA. (24E)-3alpha,7alpha-Dihydroxy-5beta-cholest-24-enoyl-CoA + H2O <=> (24R,25R)-3alpha,7alpha,24-Trihydroxy-5beta-cholestanoyl-CoA (R04809, EC 4.2.1.107). Catalysed by (3R)-3-hydroxyacyl-CoA dehydrogenase / 3a,7a,12a-trihydroxy-5b-cholest-24-enoyl-CoA hydratase / enoyl-CoA hydratase 2: HSD17B4.
7) (24R,25R)-3alpha,7alpha,24-Trihydroxy-5beta-cholestanoyl-CoA <=> 3alpha,7alpha-Dihydroxy-5beta-24-oxocholestanoyl-CoA. (24R,25R)-3alpha,7alpha,24-Trihydroxy-5beta-cholestanoyl-CoA + NAD+ <=> 3alpha,7alpha-Dihydroxy-5beta-24-oxocholestanoyl-CoA + NADH + H+ (R04810, EC 1.1.1.-). Catalysed by (3R)-3-hydroxyacyl-CoA dehydrogenase / 3a,7a,12a-trihydroxy-5b-cholest-24-enoyl-CoA hydratase / enoyl-CoA hydratase 2: HSD17B4.
8) 3alpha,7alpha-Dihydroxy-5beta-24-oxocholestanoyl-CoA <=> Chenodeoxycholoyl-CoA. Propanoyl-CoA + Chenodeoxycholoyl-CoA <=> CoA + 3alpha,7alpha-Dihydroxy-5beta-24-oxocholestanoyl-CoA (R04811, EC 2.3.1.176). Catalysed by sterol carrier protein 2: SCP2.

## NAD biosynthesis, tryptophan => quinolinate => NAD (module M00912, complete in this genome)
1) L-Tryptophan <=> L-Formylkynurenine. L-Tryptophan + Oxygen <=> L-Formylkynurenine (R00678, EC 1.13.11.11, 1.13.11.52). Catalysed by tryptophan 2,3-dioxygenase: TDO2 (121331368); indoleamine 2,3-dioxygenase: 121346780.
2) L-Formylkynurenine <=> L-Kynurenine. L-Formylkynurenine + H2O <=> Formate + L-Kynurenine (R01959, EC 3.5.1.9). Catalysed by arylformamidase: AFMID (121338331).
3) L-Kynurenine <=> 3-Hydroxy-L-kynurenine. L-Kynurenine + Oxygen + NADPH + H+ <=> 3-Hydroxy-L-kynurenine + NADP+ + H2O (R01960, EC 1.14.13.9). Catalysed by kynurenine 3-monooxygenase: KMO (121332054).
4) 3-Hydroxy-L-kynurenine <=> 3-Hydroxyanthranilate. 3-Hydroxy-L-kynurenine + H2O <=> 3-Hydroxyanthranilate + L-Alanine (R02668, EC 3.7.1.3). Catalysed by kynureninase: KYNU (121337642).
5) 3-Hydroxyanthranilate <=> 2-Amino-3-carboxymuconate semialdehyde. 3-Hydroxyanthranilate + Oxygen <=> 2-Amino-3-carboxymuconate semialdehyde (R02665, EC 1.13.11.6). Catalysed by 3-hydroxyanthranilate 3,4-dioxygenase: HAAO (121340677).
6) 2-Amino-3-carboxymuconate semialdehyde <=> Quinolinate. Quinolinate + H2O <=> 2-Amino-3-carboxymuconate semialdehyde (R04293). Non-enzymatic.
7) Quinolinate <=> Nicotinate D-ribonucleotide. Nicotinate D-ribonucleotide + Diphosphate + CO2 <=> Quinolinate + 5-Phospho-alpha-D-ribose 1-diphosphate (R03348, EC 2.4.2.19). Catalysed by nicotinate-nucleotide pyrophosphorylase (carboxylating): QPRT (121334903).
8) Nicotinate D-ribonucleotide <=> Deamino-NAD+. ATP + Nicotinate D-ribonucleotide <=> Diphosphate + Deamino-NAD+ (R03005, EC 2.7.7.1, 2.7.7.18). Catalysed by nicotinamide mononucleotide adenylyltransferase: NMNAT3 (121342093), NMNAT1 (121343956), NMNAT2 (121344606).
9) Deamino-NAD+ <=> NAD+. ATP + Deamino-NAD+ + L-Glutamine + H2O <=> AMP + Diphosphate + NAD+ + L-Glutamate (R00257, EC 6.3.5.1). Catalysed by NAD+ synthase (glutamine-hydrolysing): NADSYN1 (121339926).

## Ubiquinone biosynthesis, eukaryotes, 4-hydroxybenzoate + polyprenyl-PP => ubiquinone (module M00128, complete in this genome)
1) 4-Hydroxybenzoate + all-trans-Polyprenyl diphosphate <=> 4-Hydroxy-3-polyprenylbenzoate. all-trans-Polyprenyl diphosphate + 4-Hydroxybenzoate <=> 4-Hydroxy-3-polyprenylbenzoate + Diphosphate (R05000, EC 2.5.1.39). Catalysed by 4-hydroxybenzoate polyprenyltransferase: COQ2 (121339839).
2) 4-Hydroxy-3-polyprenylbenzoate <=> 3,4-Dihydroxy-5-polyprenylbenzoate. 4-Hydroxy-3-polyprenylbenzoate + 2 Reduced [2Fe-2S] ferredoxin + Oxygen + 2 H+ <=> 3,4-Dihydroxy-5-polyprenylbenzoate + 2 Oxidized [2Fe-2S] ferredoxin + H2O (R08770, EC 1.14.15.45). Catalysed by 4-hydroxy-3-polyprenylbenzoate 5-hydroxylase / 2-methoxy-6-polyprenylphenol 4-hydroxylase: COQ6 (121331856).
3) 3,4-Dihydroxy-5-polyprenylbenzoate <=> 3-Methoxy-4-hydroxy-5-polyprenylbenzoate. 3,4-Dihydroxy-5-polyprenylbenzoate + S-Adenosyl-L-methionine <=> 3-Methoxy-4-hydroxy-5-polyprenylbenzoate + S-Adenosyl-L-homocysteine (R08771, EC 2.1.1.114). Catalysed by polyprenyldihydroxybenzoate methyltransferase / 3-demethylubiquinol 3-O-methyltransferase: COQ3 (121341436).
4) 3-Methoxy-4-hydroxy-5-polyprenylbenzoate <=> 2-Polyprenyl-6-methoxyphenol. 3-Methoxy-4-hydroxy-5-polyprenylbenzoate <=> 2-Polyprenyl-6-methoxyphenol + CO2 (R08772, EC 4.1.1.130). Catalysed by 4-hydroxy-3-methoxy-5-polyprenylbenzoate decarboxylase: COQ4 (121336992).
5) 2-Polyprenyl-6-methoxyphenol <=> 2-Methoxy-6-all-trans-polyprenyl-1,4-benzoquinol. 2-Polyprenyl-6-methoxyphenol + 2 Reduced [2Fe-2S] ferredoxin + Oxygen + 2 H+ <=> 2-Methoxy-6-all-trans-polyprenyl-1,4-benzoquinol + 2 Oxidized [2Fe-2S] ferredoxin + H2O (R13426, EC 1.14.15.46). Catalysed by 4-hydroxy-3-polyprenylbenzoate 5-hydroxylase / 2-methoxy-6-polyprenylphenol 4-hydroxylase: COQ6.
6) 2-Methoxy-6-all-trans-polyprenyl-1,4-benzoquinol <=> 5-Methoxy-2-methyl-3-(all-trans-polyprenyl)benzene-1,4-diol. S-Adenosyl-L-methionine + 2-Methoxy-6-all-trans-polyprenyl-1,4-benzoquinol <=> S-Adenosyl-L-homocysteine + 5-Methoxy-2-methyl-3-(all-trans-polyprenyl)benzene-1,4-diol (R09737, EC 2.1.1.201). Catalysed by 2-methoxy-6-polyprenyl-1,4-benzoquinol methylase: COQ5 (121344421).
7) 5-Methoxy-2-methyl-3-(all-trans-polyprenyl)benzene-1,4-diol => 2-Polyprenyl-3-methyl-6-methoxy-1,4-benzoquinone. Reaction R13456. No gene is listed for this step.
8) 2-Polyprenyl-3-methyl-6-methoxy-1,4-benzoquinone <=> 2-Polyprenyl-3-methyl-5-hydroxy-6-methoxy-1,4-benzoquinone. 2-Polyprenyl-3-methyl-6-methoxy-1,4-benzoquinone + NADH + Oxygen <=> 2-Polyprenyl-3-methyl-5-hydroxy-6-methoxy-1,4-benzoquinone + NAD+ + H2O (R13408, EC 1.14.13.253). Catalysed by 3-demethoxyubiquinone 3-hydroxylase (NADH): COQ7 (121334663).
9) 2-Polyprenyl-3-methyl-5-hydroxy-6-methoxy-1,4-benzoquinone <=> Ubiquinone. 2-Polyprenyl-3-methyl-5-hydroxy-6-methoxy-1,4-benzoquinone + S-Adenosyl-L-methionine <=> Ubiquinone + S-Adenosyl-L-homocysteine (R08781, EC 2.1.1.64). Catalysed by polyprenyldihydroxybenzoate methyltransferase / 3-demethylubiquinol 3-O-methyltransferase: COQ3.

## Ascorbate biosynthesis, animals, glucose-1P => ascorbate (module M00129, complete in this genome)
1) D-Glucose 1-phosphate <=> UDP-glucose. UTP + D-Glucose 1-phosphate <=> Diphosphate + UDP-glucose (R00289, EC 2.7.7.9). Catalysed by UTP--glucose-1-phosphate uridylyltransferase: UGP2 (121335908).
2) UDP-glucose <=> UDP-glucuronate. Reaction R00286 (UGDH), as in step 1 of module M00014.
3) UDP-glucuronate <=> beta-D-Glucuronoside. Reaction R01383 (121333677, 121333681, 121333682, 121333683, 121333684, 121333685, 121333686, 121333687, 121333688, 121342958, 121342959, 121348458), as in step 2 of module M00014.
4) beta-D-Glucuronoside <=> D-Glucuronate. Reaction R01478 (GUSB, KL), as in step 3 of module M00014.
5) D-Glucuronate <=> L-Gulonate. Reaction R01481 (AKR1A1), as in step 4 of module M00014.
6) L-Gulonate <=> L-Gulono-1,4-lactone. L-Gulono-1,4-lactone + H2O <=> L-Gulonate (R02933, EC 3.1.1.17). Catalysed by gluconolactonase: 121345313, 121345314.
7) L-Gulono-1,4-lactone => Ascorbate. L-Gulono-1,4-lactone + Oxygen <=> L-xylo-Hexulonolactone + Hydrogen peroxide (R03184, EC 1.1.3.8). Catalysed by L-gulonolactone oxidase: 121341613. Then: Ascorbate <=> L-xylo-Hexulonolactone (R00647). Non-enzymatic. Alternatively: L-Gulono-1,4-lactone + Oxygen <=> Ascorbate + Hydrogen peroxide (R10053, EC 1.1.3.8). Catalysed by L-gulonolactone oxidase: 121341613.

## Tryptophan metabolism, tryptophan => kynurenine => 2-aminomuconate (module M00038, complete in this genome)
1) L-Tryptophan <=> L-Formylkynurenine. Reaction R00678 (TDO2, 121346780), as in step 1 of module M00912.
2) L-Formylkynurenine <=> L-Kynurenine. Reaction R01959 (AFMID), as in step 2 of module M00912.
3) L-Kynurenine <=> 3-Hydroxy-L-kynurenine. Reaction R01960 (KMO), as in step 3 of module M00912.
4) 3-Hydroxy-L-kynurenine <=> 3-Hydroxyanthranilate. Reaction R02668 (KYNU), as in step 4 of module M00912.
5) 3-Hydroxyanthranilate <=> 2-Amino-3-carboxymuconate semialdehyde. Reaction R02665 (HAAO), as in step 5 of module M00912.
6) 2-Amino-3-carboxymuconate semialdehyde <=> 2-Aminomuconate semialdehyde. 2-Amino-3-carboxymuconate semialdehyde <=> 2-Aminomuconate semialdehyde + CO2 (R04323, EC 4.1.1.45). Catalysed by aminocarboxymuconate-semialdehyde decarboxylase: ACMSD (121337633).
7) 2-Aminomuconate semialdehyde <=> 2-Aminomuconate. 2-Aminomuconate semialdehyde + NAD+ + H2O <=> 2-Aminomuconate + H+ + NADH (R03889, EC 1.2.1.32). Catalysed by aminomuconate-semialdehyde dehydrogenase: ALDH8A1 (121346198).

## C5 isoprenoid biosynthesis, mevalonate pathway (module M00095, complete in this genome)
1) Acetyl-CoA <=> Acetoacetyl-CoA. Reaction R00238 (ACAT1, ACAT2, ACAA2, HADHB, ACAA1), as in step 28 of module M00087.
2) Acetoacetyl-CoA + Acetyl-CoA <=> (S)-3-Hydroxy-3-methylglutaryl-CoA. (S)-3-Hydroxy-3-methylglutaryl-CoA + CoA <=> Acetyl-CoA + H2O + Acetoacetyl-CoA (R01978, EC 2.3.3.10). Catalysed by hydroxymethylglutaryl-CoA synthase: HMGCS2 (121344273), HMGCS1 (121346624).
3) (S)-3-Hydroxy-3-methylglutaryl-CoA <=> (R)-Mevalonate. (R)-Mevalonate + CoA + 2 NADP+ <=> (S)-3-Hydroxy-3-methylglutaryl-CoA + 2 NADPH + 2 H+ (R02082, EC 1.1.1.34). Catalysed by hydroxymethylglutaryl-CoA reductase (NADPH): HMGCR (121341292).
4) (R)-Mevalonate <=> (R)-5-Phosphomevalonate. ATP + (R)-Mevalonate <=> ADP + (R)-5-Phosphomevalonate (R02245, EC 2.7.1.36). Catalysed by mevalonate kinase: MVK (121338996).
5) (R)-5-Phosphomevalonate <=> (R)-5-Diphosphomevalonate. ATP + (R)-5-Phosphomevalonate <=> ADP + (R)-5-Diphosphomevalonate (R03245, EC 2.7.4.2). Catalysed by phosphomevalonate kinase: PMVK (121332180).
6) (R)-5-Diphosphomevalonate <=> Isopentenyl diphosphate. ATP + (R)-5-Diphosphomevalonate <=> ADP + Orthophosphate + Isopentenyl diphosphate + CO2 (R01121, EC 4.1.1.33). Catalysed by diphosphomevalonate decarboxylase: MVD (121333981).
7) Isopentenyl diphosphate <=> Dimethylallyl diphosphate (R01123, EC 5.3.3.2). Catalysed by isopentenyl-diphosphate Delta-isomerase: IDI1 (121338039).

## Steroid hormone biosynthesis, cholesterol => pregnenolone => progesterone (module M00107, complete in this genome)
1) Cholesterol <=> 20alpha-Hydroxycholesterol. Cholesterol + Oxygen + 2 H+ + 2 Reduced adrenal ferredoxin <=> 20alpha-Hydroxycholesterol + H2O + 2 Oxidized adrenal ferredoxin (R01454, EC 1.14.15.6). Catalysed by cholesterol monooxygenase (side-chain-cleaving): 121343597.
2) 20alpha-Hydroxycholesterol <=> 20alpha,22beta-Dihydroxycholesterol. 20alpha-Hydroxycholesterol + Oxygen + 2 Reduced adrenal ferredoxin + 2 H+ <=> 20alpha,22beta-Dihydroxycholesterol + H2O + 2 Oxidized adrenal ferredoxin (R04854, EC 1.14.15.6). Catalysed by cholesterol monooxygenase (side-chain-cleaving): 121343597.
3) From the substrate of step 1: Cholesterol <=> 22(R)-Hydroxycholesterol. Cholesterol + Oxygen + 2 Reduced adrenal ferredoxin + 2 H+ <=> 22(R)-Hydroxycholesterol + H2O + 2 Oxidized adrenal ferredoxin (R02723, EC 1.14.15.6). Catalysed by cholesterol monooxygenase (side-chain-cleaving): 121343597.
4) 22(R)-Hydroxycholesterol <=> 20alpha,22beta-Dihydroxycholesterol. 22(R)-Hydroxycholesterol + Oxygen + 2 Reduced adrenal ferredoxin + 2 H+ <=> 20alpha,22beta-Dihydroxycholesterol + H2O + 2 Oxidized adrenal ferredoxin (R04855, EC 1.14.15.6). Catalysed by cholesterol monooxygenase (side-chain-cleaving): 121343597.
5) 20alpha,22beta-Dihydroxycholesterol <=> Pregnenolone. 20alpha,22beta-Dihydroxycholesterol + Oxygen + 2 Reduced adrenal ferredoxin + 2 H+ <=> 4-Methylpentanal + Pregnenolone + 2 H2O + 2 Oxidized adrenal ferredoxin (R03933, EC 1.14.15.6). Catalysed by cholesterol monooxygenase (side-chain-cleaving): 121343597.
6) Pregnenolone <=> Progesterone. Pregnenolone + NAD+ <=> Progesterone + NADH + H+ (R02216, EC 1.1.1.145, 5.3.3.1). Catalysed by 3beta-hydroxy-Delta5-steroid dehydrogenase / steroid Delta-isomerase: 121339296.

## C19/C18-Steroid hormone biosynthesis, pregnenolone => androstenedione => estrone (module M00110, complete in this genome)
1) Pregnenolone <=> 17alpha-Hydroxypregnenolone. Pregnenolone + [Reduced NADPH---hemoprotein reductase] + Oxygen <=> 17alpha-Hydroxypregnenolone + [Oxidized NADPH---hemoprotein reductase] + H2O (R03783, EC 1.14.14.19). Catalysed by steroid 17alpha-monooxygenase / 17alpha-hydroxyprogesterone deacetylase: 121341799.
2) 17alpha-Hydroxypregnenolone <=> Dehydroepiandrosterone. 17alpha-Hydroxypregnenolone + [Reduced NADPH---hemoprotein reductase] + Oxygen <=> Dehydroepiandrosterone + Acetate + [Oxidized NADPH---hemoprotein reductase] + H2O (R08517, EC 1.14.14.32). Catalysed by steroid 17alpha-monooxygenase / 17alpha-hydroxyprogesterone deacetylase: 121341799.
3) Dehydroepiandrosterone <=> Androstenedione. Dehydroepiandrosterone + NAD+ <=> Androstenedione + NADH + H+ (R01837, EC 1.1.1.145, 5.3.3.1). Catalysed by 3beta-hydroxy-Delta5-steroid dehydrogenase / steroid Delta-isomerase: 121339296.
4) Androstenedione <=> 19-Hydroxyandrost-4-ene-3,17-dione. Androstenedione + [Reduced NADPH---hemoprotein reductase] + Oxygen <=> 19-Hydroxyandrost-4-ene-3,17-dione + [Oxidized NADPH---hemoprotein reductase] + H2O (R01840, EC 1.14.14.14). Catalysed by aromatase: 121343497.
5) 19-Hydroxyandrost-4-ene-3,17-dione <=> 19-Oxoandrost-4-ene-3,17-dione. 19-Hydroxyandrost-4-ene-3,17-dione + [Reduced NADPH---hemoprotein reductase] + Oxygen <=> 19-Oxoandrost-4-ene-3,17-dione + [Oxidized NADPH---hemoprotein reductase] + 2 H2O (R04759, EC 1.14.14.14). Catalysed by aromatase: 121343497.
6) 19-Oxoandrost-4-ene-3,17-dione <=> Estrone. 19-Oxoandrost-4-ene-3,17-dione + Oxygen + [Reduced NADPH---hemoprotein reductase] <=> Estrone + Formate + [Oxidized NADPH---hemoprotein reductase] + H2O (R02351, EC 1.14.14.14). Catalysed by aromatase: 121343497.

## Pyrimidine degradation, uracil => beta-alanine, thymine => 3-aminoisobutanoate (module M00046, complete in this genome)
1) Uracil <=> 5,6-Dihydrouracil. 5,6-Dihydrouracil + NADP+ <=> Uracil + NADPH + H+ (R00978, EC 1.3.1.2). Catalysed by dihydropyrimidine dehydrogenase (NADP+): DPYD (121345174).
2) 5,6-Dihydrouracil <=> 3-Ureidopropionate. 5,6-Dihydrouracil + H2O <=> 3-Ureidopropionate (R02269, EC 3.5.2.2). Catalysed by dihydropyrimidinase: DPYS (121340175).
3) 3-Ureidopropionate <=> beta-Alanine. 3-Ureidopropionate + H2O <=> beta-Alanine + CO2 + Ammonia (R00905, EC 3.5.1.6). Catalysed by beta-ureidopropionase: UPB1 (121344425).
4) New starting compound: Thymine <=> (R)-5,6-Dihydrothymine. (R)-5,6-Dihydrothymine + NADP+ <=> Thymine + NADPH + H+ (R01415, EC 1.3.1.2). Catalysed by dihydropyrimidine dehydrogenase (NADP+): DPYD.
5) (R)-5,6-Dihydrothymine <=> (R)-3-Ureidoisobutyrate. (R)-5,6-Dihydrothymine + H2O <=> (R)-3-Ureidoisobutyrate (R03055, EC 3.5.2.2). Catalysed by dihydropyrimidinase: DPYS.
6) (R)-3-Ureidoisobutyrate <=> (R)-3-Amino-2-methylpropanoate. (R)-3-Ureidoisobutyrate + H2O <=> (R)-3-Amino-2-methylpropanoate + CO2 + Ammonia (R04666, EC 3.5.1.6). Catalysed by beta-ureidopropionase: UPB1.

## Tyrosine degradation, tyrosine => homogentisate (module M00044, complete in this genome)
1) L-Tyrosine <=> 3-(4-Hydroxyphenyl)pyruvate. L-Tyrosine + 2-Oxoglutarate <=> 3-(4-Hydroxyphenyl)pyruvate + L-Glutamate (R00734, EC 2.6.1.1, 2.6.1.5). Catalysed by tyrosine aminotransferase: TAT; aspartate aminotransferase, cytoplasmic: GOT1 (121341867); aspartate aminotransferase, mitochondrial: GOT2 (121333875). Alternatively: L-Tyrosine + H2O + Oxygen <=> 3-(4-Hydroxyphenyl)pyruvate + Ammonia + Hydrogen peroxide (R00729, EC 1.4.3.2). Catalysed by L-amino-acid oxidase: IL4I1 (121338701).
2) 3-(4-Hydroxyphenyl)pyruvate <=> Homogentisate. 3-(4-Hydroxyphenyl)pyruvate + Oxygen <=> Homogentisate + CO2 (R02521, EC 1.13.11.27). Catalysed by 4-hydroxyphenylpyruvate dioxygenase: HPD (121338909).
3) Homogentisate <=> 4-Maleylacetoacetate. Homogentisate + Oxygen <=> 4-Maleylacetoacetate (R02519, EC 1.13.11.5). Catalysed by homogentisate 1,2-dioxygenase: HGD (121339240).
4) 4-Maleylacetoacetate <=> 4-Fumarylacetoacetate (R03181, EC 5.2.1.2). Catalysed by maleylacetoacetate isomerase: GSTZ1 (121334570).
5) 4-Fumarylacetoacetate <=> Acetoacetate + Fumarate. Acetoacetate + Fumarate <=> 4-Fumarylacetoacetate + H2O (R01364, EC 3.7.1.2). Catalysed by fumarylacetoacetase: FAH (121343519).

## Tetrahydrobiopterin biosynthesis, GTP => BH4 (module M00842, complete in this genome)
1) GTP <=> Formamidopyrimidine nucleoside triphosphate. GTP + H2O <=> Formamidopyrimidine nucleoside triphosphate (R00428, EC 3.5.4.16). Catalysed by GTP cyclohydrolase IA: GCH1 (121340450).
2) Formamidopyrimidine nucleoside triphosphate <=> 2,5-Diaminopyrimidine nucleoside triphosphate. Formamidopyrimidine nucleoside triphosphate + H2O <=> 2,5-Diaminopyrimidine nucleoside triphosphate + Formate (R05046, EC 3.5.4.16). Catalysed by GTP cyclohydrolase IA: GCH1.
3) 2,5-Diaminopyrimidine nucleoside triphosphate <=> 2,5-Diamino-6-(5'-triphosphoryl-3',4'-trihydroxy-2'-oxopentyl)-amino-4-oxopyrimidine (R05048, EC 3.5.4.16). Catalysed by GTP cyclohydrolase IA: GCH1.
4) 2,5-Diamino-6-(5'-triphosphoryl-3',4'-trihydroxy-2'-oxopentyl)-amino-4-oxopyrimidine <=> 7,8-Dihydroneopterin 3'-triphosphate. 7,8-Dihydroneopterin 3'-triphosphate + H2O <=> 2,5-Diamino-6-(5'-triphosphoryl-3',4'-trihydroxy-2'-oxopentyl)-amino-4-oxopyrimidine (R04639, EC 3.5.4.16). Catalysed by GTP cyclohydrolase IA: GCH1.
5) 7,8-Dihydroneopterin 3'-triphosphate <=> 6-Pyruvoyltetrahydropterin. 7,8-Dihydroneopterin 3'-triphosphate <=> 6-Pyruvoyltetrahydropterin + Triphosphate (R04286, EC 4.2.3.12). Catalysed by 6-pyruvoyltetrahydropterin/6-carboxytetrahydropterin synthase: PTS (121340908).
6) 6-Pyruvoyltetrahydropterin <=> Tetrahydrobiopterin. Tetrahydrobiopterin + 2 NADP+ <=> 6-Pyruvoyltetrahydropterin + 2 NADPH + 2 H+ (R08208, EC 1.1.1.153). Catalysed by sepiapterin reductase: SPR (121348278).

## Pyrimidine deoxyribonucleotide biosynthesis, UDP => dTTP (module M00938, complete in this genome)
1) UDP <=> dUDP. Reaction R02018 (RRM1, RRM2B, RRM2), as in step 7 of module M00053.
2) dUDP <=> dUTP. Reaction R02331 (NME4, NME3, NME6, 121338370, 121338430, NME7, AK9), as in step 8 of module M00053.
